Cardiolipin Biosynthesis CL(i-13:0/18:2(9Z,11Z)/i-17:0/i-21:0) (SMP0055151, PW056059)

Organism: Homo sapiens
Category: Disease

Description:
Cardiolipin (CL) is an important component of the inner mitochondrial membrane where it constitutes about 20% of the total lipid composition. It is essential for the optimal function of numerous enzymes that are involved in mitochondrial energy metabolism. (Wikipedia) Cardiolipin biosynthesis occurs mainly in the mitochondria, but there also exists an alternative synthesis route for CDP-diacylglycerol that takes place in the endoplasmic reticulum. This second route may supplement this pathway. All membrane-localized enzymes are coloured dark green in the image. First, dihydroxyacetone phosphate (or glycerone phosphate) from glycolysis is used by the cytosolic enzyme glycerol-3-phosphate dehydrogenase [NAD(+)] to synthesize sn-glycerol 3-phosphate. Second, the mitochondrial outer membrane enzyme glycerol-3-phosphate acyltransferase esterifies an acyl-group to the sn-1 position of sn-glycerol 3-phosphate to form 1-acyl-sn-glycerol 3-phosphate (lysophosphatidic acid or LPA). Third, the enzyme 1-acyl-sn-glycerol-3-phosphate acyltransferase converts LPA into phosphatidic acid (PA or 1,2-diacyl-sn-glycerol 3-phosphate) by esterifying an acyl-group to the sn-2 position of the glycerol backbone. PA is then transferred to the inner mitochondrial membrane to continue cardiolipin synthesis. Fourth, magnesium-dependent phosphatidate cytidylyltransferase catalyzes the conversion of PA into CDP-diacylglycerol. Fifth, CDP-diacylglycerol--glycerol-3-phosphate 3-phosphatidyltransferase synthesizes phosphatidylglycerophosphate (PGP). Sixth, phosphatidylglycerophosphatase and protein-tyrosine phosphatase dephosphorylates PGP to form phosphatidylglycerol (PG). Last, cardiolipin synthase catalyzes the synthesis of cardiolipin by transferring a phosphatidyl group from a second CDP-diacylglycerol to PG. It requires a divalent metal cation cofactor. Newly synthesized cardiolipins undergo remodeling, a process carried out by the enzyme tafazzin. A mutated tafazzin gene disrupts this post-synthetic remodeling and causes Barth syndrome (BTHS), an X-linked human disease (PMID: 16973164). BTHS patients seem to lack acyl specificity and consequently, many potential cardiolipin species can exist (PMID: 16226238).

Reactions:
1. NADH + Dihydroxyacetone phosphate + Hydrogen Ion => NAD + Glycerol 3-phosphate; enzyme: Glycerol-3-phosphate dehydrogenase [NAD(+)], cytoplasmic (GPD1)
2. Isotridecanoyl-CoA + Glycerol 3-phosphate => Coenzyme A + LPA(i-13:0/0:0); enzyme: Glycerol-3-phosphate acyltransferase 1, mitochondrial (GPAM)
3. LPA(i-13:0/0:0) + (9Z,11Z)-Octadecadienoyl-CoA => PA(i-13:0/18:2(9Z,11Z)) + Coenzyme A; enzyme: 1-acyl-sn-glycerol-3-phosphate acyltransferase epsilon (AGPAT5)
4. PA(i-13:0/18:2(9Z,11Z)) + Cytidine triphosphate => CDP-DG(i-13:0/18:2(9Z,11Z)) + Pyrophosphate; enzyme: Phosphatidate cytidylyltransferase 2 (CDS2); EC 2.7.7.41
5. CDP-DG(i-13:0/18:2(9Z,11Z)) + Glycerol 3-phosphate => Cytidine monophosphate + PGP(i-13:0/18:2(9Z,11Z)); enzyme: CDP-diacylglycerol--glycerol-3-phosphate 3-phosphatidyltransferase, mitochondrial (PGS1); EC 2.7.8.5
6. Water + PGP(i-13:0/18:2(9Z,11Z)) => PG(i-13:0/18:2(9Z,11Z)) + Phosphate; enzyme: Phosphatidylglycerophosphatase and protein-tyrosine phosphatase 1 (PTPMT1)
7. PG(i-13:0/18:2(9Z,11Z)) + CDP-DG(i-17:0/i-21:0) => CL(i-13:0/18:2(9Z,11Z)/i-17:0/i-21:0) + Cytidine monophosphate; enzyme: Cardiolipin synthase (CRLS1)

Linked pathways:
Glycolysis via Dihydroxyacetone phosphate

Proteins:
Phosphatidate cytidylyltransferase 2 (CDS2, O95674); Cardiolipin synthase (CRLS1, Q9UJA2); CDP-diacylglycerol--glycerol-3-phosphate 3-phosphatidyltransferase, mitochondrial (PGS1, Q32NB8); Glycerol-3-phosphate acyltransferase 1, mitochondrial (GPAM, Q9HCL2); Glycerol-3-phosphate dehydrogenase [NAD(+)], cytoplasmic (GPD1, P21695); Phosphatidylglycerophosphatase and protein-tyrosine phosphatase 1 (PTPMT1, Q8WUK0); 1-acyl-sn-glycerol-3-phosphate acyltransferase epsilon (AGPAT5, Q9NUQ2)

Metabolites:
(9Z,11Z)-Octadecadienoyl-CoA; CDP-DG(i-13:0/18:2(9Z,11Z)); CDP-DG(i-17:0/i-21:0); CL(i-13:0/18:2(9Z,11Z)/i-17:0/i-21:0); Coenzyme A; Cytidine monophosphate; Cytidine triphosphate; Dihydroxyacetone phosphate; Glycerol 3-phosphate; Hydrogen Ion; Isotridecanoyl-CoA; LPA(i-13:0/0:0); NAD; NADH; PA(i-13:0/18:2(9Z,11Z)); PG(i-13:0/18:2(9Z,11Z)); PGP(i-13:0/18:2(9Z,11Z)); Phosphate; Pyrophosphate; Water

References:
PMID 16678169, PMID 21173190, PMID 22409430, PMID 18238778, PMID 16460752, PMID 24549054, PMID 7772607, PMID 14702039, PMID 17974005